SRR9275445.asm1 (Gibbons-Lab/2021_microbiome_course_data): Nucleotides
Organism: an organism or community that the file does not name
3 reactions and 1 gene.
The model file names no subsystems; reactions are grouped by the subsystem or pathway that their identifiers have in BiGG, VMH, KEGG or MetaCyc, so a group may be only a fragment of its pathway.

1. Adenylate kinase (d form) (ADKd)
   DAMP + DATP <=> 2 DADP  (cytosol)
   Genes: k141_15_81

2. Adenylate kinase (CPK1)
   CMP + CTP <=> 2 CDP  (cytosol)
   Genes: k141_15_81

3. Adenylate kinase (CYTK2_1)
   CTP + DCMP <=> CDP + DCDP  (cytosol)
   Genes: k141_15_81